Cardiolipin Biosynthesis CL(a-13:0/14:0/a-17:0/a-21:0) (SMP0309461)

Organism: Mus musculus
Category: Metabolite Pathway / Metabolic

Summary:
Cardiolipin (CL) is an important component of the inner mitochondrial membrane where it constitutes about 20% of the total lipid composition. It is essential for the optimal function of numerous enzymes that are involved in mitochondrial energy metabolism (Wikipedia). Cardiolipin biosynthesis occurs mainly in the mitochondria, but there also exists an alternative synthesis route for CDP-diacylglycerol that takes place in the endoplasmic reticulum. This second route may supplement this pathway. All membrane-localized enzymes are coloured dark green in the image. First, dihydroxyacetone phosphate (or glycerone phosphate) from glycolysis is used by the cytosolic enzyme glycerol-3-phosphate dehydrogenase [NAD(+)] to synthesize sn-glycerol 3-phosphate. Second, the mitochondrial outer membrane enzyme glycerol-3-phosphate acyltransferase esterifies an acyl-group to the sn-1 position of sn-glycerol 3-phosphate to form 1-acyl-sn-glycerol 3-phosphate (lysophosphatidic acid or LPA). Third, the enzyme 1-acyl-sn-glycerol-3-phosphate acyltransferase converts LPA into phosphatidic acid (PA or 1,2-diacyl-sn-glycerol 3-phosphate) by esterifying an acyl-group to the sn-2 position of the glycerol backbone. PA is then transferred to the inner mitochondrial membrane to continue cardiolipin synthesis. Fourth, magnesium-dependent phosphatidate cytidylyltransferase catalyzes the conversion of PA into CDP-diacylglycerol. Fifth, CDP-diacylglycerol--glycerol-3-phosphate 3-phosphatidyltransferase synthesizes phosphatidylglycerophosphate (PGP). Sixth, phosphatidylglycerophosphatase and protein-tyrosine phosphatase dephosphorylates PGP to form phosphatidylglycerol (PG). Last, cardiolipin synthase catalyzes the synthesis of cardiolipin by transferring a phosphatidyl group from a second CDP-diacylglycerol to PG. It requires a divalent metal cation cofactor.

References:
PMID 3027100, PMID 3755721, PMID 3015943, PMID 1721057, PMID 16682971, PMID 16141072